Cardiolipin Biosynthesis CL(10:0/19:0/i-21:0/i-21:0) (PW180649)

Organism: Homo sapiens
Category: Metabolic

Description
Cardiolipin (CL) is an important component of the inner mitochondrial membrane where it constitutes about 20% of the total lipid composition. It is essential for the optimal function of numerous enzymes that are involved in mitochondrial energy metabolism (Wikipedia). Cardiolipin biosynthesis occurs mainly in the mitochondria, but there also exists an alternative synthesis route for CDP-diacylglycerol that takes place in the endoplasmic reticulum. This second route may supplement this pathway. All membrane-localized enzymes are coloured dark green in the image. First, dihydroxyacetone phosphate (or glycerone phosphate) from glycolysis is used by the cytosolic enzyme glycerol-3-phosphate dehydrogenase [NAD(+)] to synthesize sn-glycerol 3-phosphate. Second, the mitochondrial outer membrane enzyme glycerol-3-phosphate acyltransferase esterifies an acyl-group to the sn-1 position of sn-glycerol 3-phosphate to form 1-acyl-sn-glycerol 3-phosphate (lysophosphatidic acid or LPA). Third, the enzyme 1-acyl-sn-glycerol-3-phosphate acyltransferase converts LPA into phosphatidic acid (PA or 1,2-diacyl-sn-glycerol 3-phosphate) by esterifying an acyl-group to the sn-2 position of the glycerol backbone. PA is then transferred to the inner mitochondrial membrane to continue cardiolipin synthesis. Fourth, magnesium-dependent phosphatidate cytidylyltransferase catalyzes the conversion of PA into CDP-diacylglycerol. Fifth, CDP-diacylglycerol--glycerol-3-phosphate 3-phosphatidyltransferase synthesizes phosphatidylglycerophosphate (PGP). Sixth, phosphatidylglycerophosphatase and protein-tyrosine phosphatase dephosphorylates PGP to form phosphatidylglycerol (PG). Last, cardiolipin synthase catalyzes the synthesis of cardiolipin by transferring a phosphatidyl group from a second CDP-diacylglycerol to PG. It requires a divalent metal cation cofactor.

Proteins
Glycerol-3-phosphate dehydrogenase [NAD(+)], cytoplasmic (GPD1, P21695); 1-Acyl-sn-glycerol-3-phosphate acyltransferase epsilon (AGPAT5, Q9NUQ2); Phosphatidate cytidylyltransferase 2 (CDS2, O95674); CDP-diacylglycerol--glycerol-3-phosphate 3-phosphatidyltransferase, mitochondrial (PGS1, Q32NB8); Phosphatidylglycerophosphatase and protein-tyrosine phosphatase 1 (PTPMT1, Q8WUK0); Cardiolipin synthase (CRLS1, Q9UJA2); Glycerol-3-phosphate acyltransferase

Genes in the diagram
GPAM

Metabolites
CDP-DG(i-21:0/i-21:0); Coenzyme A; Cytidine monophosphate; Cytidine triphosphate; Decanoyl-CoA; Dihydroxyacetone phosphate; Glycerol 3-phosphate; Hydrogen Ion; LysoPA(10:0/0:0); NAD; NADH; Nonadecanoyl-CoA; PA(10:0/19:0); PG(16:0/16:0); Phosphate; Pyrophosphate; Water

Reactions among these elements
1. Dihydroxyacetone phosphate + NADH => Glycerol 3-phosphate + NAD; enzyme: Glycerol-3-phosphate dehydrogenase [NAD(+)], cytoplasmic (GPD1)
2. Decanoyl-CoA + Glycerol 3-phosphate => Coenzyme A + LysoPA(10:0/0:0); enzyme: Glycerol-3-phosphate acyltransferase (GPAM), glycerol-3-phosphate acyltransferase
3. LysoPA(10:0/0:0) + Nonadecanoyl-CoA => Coenzyme A + PA(10:0/19:0); enzyme: 1-Acyl-sn-glycerol-3-phosphate acyltransferase epsilon

References
PMID 16678169, PMID 21173190, PMID 22409430, PMID 16460752